One subsystem of 521095.6 (emmamglass/ProbioticsAndWomensHealth), a genome-scale metabolic model of Lancefieldella parvula DSM 20469: 4 reactions and 7 genes.
The model file names no subsystems; reactions are grouped by the subsystem or pathway that their identifiers have in BiGG, VMH, KEGG or MetaCyc, so a group may be only a fragment of its pathway.
The model names genes by KEGG entries, such as arf:AR1Y2_0270. These are probably homologs, not this organism's own genes.

1. 2-Keto-4-Hydroxyglutaric Aldolase, EC 4.1.3.16, 4.1.3.42
   4-Hydroxy-2-oxoglutarate <-> Pyruvate + Glyoxalate  (cytosol)
   Genes: arf:AR1Y2_0270 or apv:Apar_1280 or apv:Apar_0664

2. Aminomethyltransferase, EC 1.4.4.2, 1.8.1.4, 2.1.2.10
   NAD + Glycine + Tetrahydrofolate <-> NADH + CO2 + NH3 + 5-10-Methylenetetrahydrofolate  (cytosol)
   Genes: ols:Olsu_0937

3. Phosphoglycolate Phosphatase, Glyoxysomal, EC 3.1.3.18
   2-Phosphoglycolate + H2O -> Glycolate + Phosphate  (cytosol)
   Genes: apv:Apar_0886 or apv:Apar_0414

4. CAT, EC 1.11.1.21, 1.11.1.6
   2 H2O2 -> 2 H2O + O2  (cytosol)
   Genes: rsa:RSal33209_0845

Genes: arf:AR1Y2_0270, apv:Apar_1280, apv:Apar_0664, ols:Olsu_0937, apv:Apar_0886, apv:Apar_0414, rsa:RSal33209_0845

Subsystem: Glyoxylate and dicarboxylate metabolism